One subsystem of ModelinRefCondition_rib_D_c (bgoli/cbmpy-dev), a genome-scale metabolic model of an organism or community that the file does not name: 3 reactions.
The model file names no subsystems; reactions are grouped by the subsystem or pathway that their identifiers have in BiGG, VMH, KEGG or MetaCyc, so a group may be only a fragment of its pathway.

- H+ + NADPH + GDP-4-dehydro-6-deoxy-D-mannose -> NADP+ + GDP-L-fucose in the cytosol. GDP-L-fucose synthase (EC 1.1.1.271), no gene assigned.
- D-Fructose 1-phosphate <-> D-Glyceraldehyde + Dihydroxyacetone phosphate in the cytosol. D-Fructose 1-phosphate D-glyceraldehyde-3-phosphate-lyase (EC 4.1.2.13), no gene assigned.
- H+ + GTP + D-Mannose 1-phosphate -> Diphosphate + GDP-D-mannose in the cytosol. mannose-1-phosphate guanylyltransferase (EC 2.7.7.13), no gene assigned.

Subsystem: Fructose and mannose metabolism